AGORA2 Bacillus cereus HuB1 1: Tetrahydrobiopterin metabolism
Organism: Bacillus cereus HuB1 1
5 reactions and 8 genes.

1. GTP Cyclohydrolase I (GTPCI), EC 3.5.4.16
   GTP + H2O -> 7,8-dihydroneopterin 3-triphosphate(4-) + Formate + H+  (cytosol)
   Genes: 1053207.3.4165_1.peg

2. 6-Pyruvoyltetrahydropterin Synthase (PTHPS), EC 4.2.3.12
   7,8-dihydroneopterin 3-triphosphate(4-) -> 6-pyruvoyl-5,6,7,8-tetrahydropterin + triphosphate(5-)  (cytosol)
   Genes: WP_000368414.1

3. Tetrahydrobiopterin-4A-Carbinolamine Dehydratase (THBPT4ACAMDASE)
   4a-hydroxytetrahydrobiopterin -> 6,7-dihydrobiopterin + H2O  (cytosol)
   Genes: WP_000979537.1 or IGE_RS06860

4. 6, 7-Dihydropteridine Reductase (DHPR), EC 1.5.1.34
   6,7-dihydrobiopterin + H+ + NADH -> NAD+ + 5,6,7,8-tetrahydrobiopterin  (cytosol)
   Genes: IGE_RS13185 or WP_001170940.1 or IGE_RS12030 or WP_002094122.1

5. NADPH:6, 7-Dihydropteridine Oxidoreductase Ec:1.5.1.34 (r0398)
   6,7-dihydrobiopterin + H+ + NADPH -> NADP+ + 5,6,7,8-tetrahydrobiopterin  (cytosol)
   Genes: WP_002094122.1 or IGE_RS12030 or WP_001170940.1 or IGE_RS13185